One subsystem of RA12 (SystemsBioinformatics/pub-data), a genome-scale metabolic model of Pseudomonas putida KT2440: 23 reactions and 40 genes.

- (2S,3R)-3-Hydroxybutane-1,2,3-tricarboxylate <=> Pyruvate + Succinate in the system. (2S,3R)-3-hydroxybutane-1,2,3-tricarboxylate pyruvate-lyase (succinate-forming) (EC 4.1.3.30), encoded by PP_2334. Included by getKEGGModelFromOrganism (without HMMs)
- L-Alanine + 3-Oxopropanoate <=> Pyruvate + beta-Alanine in the system. L-Alanine:3-oxopropanoate aminotransferase (EC 2.6.1.18), encoded by PP_0596. Included by getKEGGModelFromOrganism (without HMMs)
- ATP + CoA + Succinate <=> ADP + Orthophosphate + Succinyl-CoA in the system. Succinate:CoA ligase (ADP-forming) (EC 6.2.1.5), encoded by PP_4185 or PP_4186. Included by getKEGGModelFromOrganism (without HMMs)
- NAD+ + CoA + 3-Oxopropanoate <=> NADH + CO2 + Acetyl-CoA + H+ in the system. 3-Oxopropanoate:NAD+ oxidoreductase (decarboxylating, CoA-acetylating) (EC 1.2.1.18, 1.2.1.27), encoded by PP_0597 or PP_4667. Included by getKEGGModelFromOrganism (without HMMs)
- 2 Acetyl-CoA <=> CoA + Acetoacetyl-CoA in the system. Acetyl-CoA:acetyl-CoA C-acetyltransferase (EC 2.3.1.9), encoded by PP_0582 or PP_2051 or PP_2215 or PP_3355 or PP_3754 or PP_4636. Included by getKEGGModelFromOrganism (without HMMs)
- NADP+ + CoA + 3-Oxopropanoate <=> NADPH + CO2 + Acetyl-CoA + H+ in the system. 3-Oxopropanoate:NADP+ oxidoreductase (decarboxylating, CoA-acetylating) (EC 1.2.1.18), encoded by PP_0597 or PP_4667. Included by getKEGGModelFromOrganism (without HMMs)
- ATP + Acetyl-CoA + HCO3- <=> ADP + Orthophosphate + Malonyl-CoA in the system. acetyl-CoA:carbon-dioxide ligase (ADP-forming) (EC 6.4.1.2), encoded by PP_0558 or PP_1607 or PP_1996 or PP_0559. Included by getKEGGModelFromOrganism (without HMMs)
- CoA + 2-Methylcitrate <=> H2O + Oxaloacetate + Propanoyl-CoA in the system. propanoyl-CoA:oxaloacetate C-propanoyltransferase (thioester-hydrolysing, 1-carboxyethyl-forming); (EC 2.3.3.5), encoded by PP_2335. Included by getKEGGModelFromOrganism (without HMMs)
- Orthophosphate + Propanoyl-CoA <=> CoA + Propanoyl phosphate in the system. propanoyl-CoA:phosphate propanoyltransferase (EC 2.3.1.8, 2.3.1.222), encoded by PP_0774. Included by getKEGGModelFromOrganism (without HMMs)
- CoA + Propionyladenylate <=> AMP + Propanoyl-CoA in the system. Propionyladenylate:CoA propionyltransferase (EC 6.2.1.1, 6.2.1.17), encoded by PP_2213 or PP_4487 or PP_4702 or PP_2351. Included by getKEGGModelFromOrganism (without HMMs)
- NAD+ + CoA + (S)-Methylmalonate semialdehyde <=> NADH + CO2 + H+ + Propanoyl-CoA in the system. (S)-Methylmalonate semialdehyde:NAD+ oxidoreductase (CoA-propanoylating) (EC 1.2.1.27), encoded by PP_0597 or PP_4667. Included by getKEGGModelFromOrganism (without HMMs)
- Propanoyl-CoA + Electron-transferring flavoprotein <=> Propenoyl-CoA + Reduced electron-transferring flavoprotein in the system. propanoyl-CoA:electron-transfer flavoprotein 2,3-oxidoreductase (EC 1.3.8.7), encoded by PP_2437 or PP_2793. Included by getKEGGModelFromOrganism (without HMMs)
- 3-Hydroxypropionyl-CoA <=> H2O + Propenoyl-CoA in the system. 3-Hydroxypropionyl-CoA hydro-lyase (EC 4.2.1.17, 4.2.1.116), encoded by PP_1845 or PP_2217 or PP_3284 or PP_4030 or PP_2136. Included by getKEGGModelFromOrganism (without HMMs)
- ATP + Propanoate <=> Diphosphate + Propionyladenylate in the system. ATP:propanoate adenylyltransferase (EC 6.2.1.1, 6.2.1.17), encoded by PP_2213 or PP_4487 or PP_4702 or PP_2351. Included by getKEGGModelFromOrganism (without HMMs)
- NADPH + H+ + Methylglyoxal => NADP+ + Hydroxyacetone in the system. aldose reductase (methylglyoxal) (EC 1.1.1.-), encoded by PP_2492. Included by getKEGGModelFromOrganism (without HMMs)
- 2-Methylcitrate => H2O + (Z)-But-2-ene-1,2,3-tricarboxylate in the system. (2S,3S)-2-hydroxybutane-1,2,3-tricarboxylate hydro-lyase [(Z)-but-2-ene-1,2,3-tricarboxylate-forming] (EC 4.2.1.79), encoded by PP_2338. Included by getKEGGModelFromOrganism (without HMMs)
- (2S,3R)-3-Hydroxybutane-1,2,3-tricarboxylate <=> H2O + (Z)-But-2-ene-1,2,3-tricarboxylate in the system. (2S,3R)-3-Hydroxybutane-1,2,3-tricarboxylate hydro-lyase (EC 4.2.1.99), encoded by PP_2339. Included by getKEGGModelFromOrganism (without HMMs)
- 2-Methylcitrate => H2O + 2-Methyl-trans-aconitate in the system. (2S,3S)-2-hydroxybutane-1,2,3-tricarboxylate hydro-lyase (2-methyl-trans-aconitate forming) (EC 4.2.1.117), encoded by PP_2336. Included by getKEGGModelFromOrganism (without HMMs)
- 2-Methyl-trans-aconitate => (Z)-But-2-ene-1,2,3-tricarboxylate in the system. R11264 (EC 5.3.3.-), encoded by PP_2337. Included by getKEGGModelFromOrganism (without HMMs)
- NAD+ + Enzyme N6-(dihydrolipoyl)lysine <=> NADH + H+ + Enzyme N6-(lipoyl)lysine in the system. enzyme N6-(dihydrolipoyl)lysine:NAD+ oxidoreductase (EC 1.8.1.4), encoded by PP_4187 or PP_4404 or PP_5366. Included by getKEGGModelFromOrganism (without HMMs)
- Enzyme N6-(lipoyl)lysine + 2-(alpha-Hydroxypropyl)thiamine diphosphate => Thiamin diphosphate + Enzyme N6-(S-propyldihydrolipoyl)lysine in the system. R10997 (EC 1.2.4.4), encoded by PP_4401 or PP_4402. Included by getKEGGModelFromOrganism (without HMMs)
- Thiamin diphosphate + 2-Oxobutanoate => CO2 + 2-(alpha-Hydroxypropyl)thiamine diphosphate in the system. R10996 (EC 1.2.4.4), encoded by PP_4401 or PP_4402. Included by getKEGGModelFromOrganism (without HMMs)
- CoA + Enzyme N6-(S-propyldihydrolipoyl)lysine => Propanoyl-CoA + Enzyme N6-(dihydrolipoyl)lysine in the system. propanoyl-CoA:enzyme N6-(dihydrolipoyl)lysine S-propanoyltransferase (EC 2.3.1.168), encoded by PP_4403. Included by getKEGGModelFromOrganism (without HMMs)

Genes: PP_0582, PP_2051, PP_2215, PP_3355, PP_3754, PP_4636, PP_4185, PP_4186, PP_2334, PP_0597, PP_4667, PP_0558, PP_1607, PP_1996, PP_0559, PP_0596, PP_0774, PP_2213, PP_4487, PP_4702, PP_2351, PP_2335, PP_2492, PP_1845, PP_2217, PP_3284, PP_4030, PP_2136, PP_2338, PP_2339, PP_2437, PP_2793, PP_4187, PP_4404, PP_5366, PP_4401, PP_4402, PP_4403, PP_2336, PP_2337

Subsystem: Propanoate metabolism